AGORA2 Escherichia coli O104 H4 str 04 8351: Selenoamino acid metabolism
Organism: Escherichia coli O104 H4 str 04 8351
3 reactions and 5 genes.

1. Se-Adenosylselenohomocysteine Hydrolase, EC 3.3.1.1
   Water + Se-Adenosylselenohomocysteine => Adenosine + Selenohomocysteine  (cytosol)
   Genes: WP_001007142.1

2. Selenate Adenylyltransferase, EC 2.7.7.4
   ATP + proton + selenate => Adenylylselenate + Diphosphate  (cytosol)
   Genes: WP_000184775.1

3. Selenophosphate Synthase, EC 2.7.9.3
   ATP + Water + Selenide => AMP + hydrogenphosphate + Selenophosphate  (cytosol)
   Genes: EUDG_RS20740 or (WP_001351355.1 or WP_000371928.1)

Genes: WP_001007142.1, WP_000184775.1, EUDG_RS20740, WP_001351355.1, WP_000371928.1